blankName (saracardoso/Metabolic_Models): Valine, leucine, and isoleucine metabolism
Organism: Homo sapiens
52 reactions and 48 genes.

1. MAR03747, EC 2.6.1.42
   AKG + valine → 3-methyl-2-oxobutyrate + glutamate  (cytosol)
   Genes: BCAT1
   KEGG R01214; MetaNetX MNXR96230 Closed in the default model.

2. Formation of 2-Hydroxy-Isovalerate (MAR11479), EC 1.1.1.27
   3-methyl-2-oxobutyrate + H+ + NADH ⇌ NAD+ + 2-Hydroxy-Isovalerate  (cytosol)
   Genes: (LDHB and LDHA) or LDHB or LDHA or UEVLD or LDHC or LDHAL6A or LDHAL6B
   Evidence: PMID 1429566

3. MAR03777, EC 2.6.1.42
   AKG + isoleucine → 2-oxo-3-methylvalerate + glutamate  (cytosol)
   Genes: BCAT1
   KEGG R01090; MetaNetX MNXR96228

4. Formation of 2-Hydroxy-3-Methyl-Valerate (MAR11476), EC 1.1.1.27
   2-oxo-3-methylvalerate + H+ + NADH → NAD+ + 2-Hydroxy-3-Methyl-Valerate  (cytosol)
   Genes: (LDHB and LDHA) or LDHB or LDHA or UEVLD or LDHC or LDHAL6A or LDHAL6B
   Evidence: PMID 1429566 Closed in the default model.

5. MAR04797, EC 1.2.1.3
   2-methyl-3-oxopropanoate + H2O + NAD+ → 2 H+ + methylmalonate + NADH  (cytosol)
   Genes: ALDH3A2 or ALDH2 or ALDH1B1 or ALDH9A1 or ALDH7A1
   Evidence: PMID 10947204, 10989432, 1527093, 16683190, 8120000, 8155713, 8634152, 9787093
   KEGG R03869; MetaNetX MNXR105358, MNXR95762 Closed in the default model.

6. MAR06923, EC 2.6.1.42, 2.6.1.6
   AKG + leucine → 4-methyl-2-oxopentanoate + glutamate  (cytosol)
   Genes: BCAT1
   KEGG R01090; MetaNetX MNXR96229

7. MAR06924, EC 1.13.11.-
   4-methyl-2-oxopentanoate + O2 → beta-hydroxy-beta-methylbutyrate + CO2  (cytosol)
   Genes: ALOXE3 or ALOX12B or IDO2
   Evidence: PMID 11027593, 11027593, 11027593, 11027593
   MetaNetX MNXR103504

8. MAR03769, EC 1.3.8.4
   3-methylcrotonyl-CoA + ubiquinol ⇌ isovaleryl-CoA + ubiquinone  (mitochondria)
   Genes: IVD
   Evidence: PMID 3597357, 9214289
   KEGG R04095; MetaNetX MNXR95318

9. MAR03773, EC 6.4.1.4
   3-methylcrotonyl-CoA + ATP + HCO3- → 3-methylglutaconyl-CoA + ADP + H+ + Pi  (mitochondria)
   Genes: MCCC1 and MCCC2
   Evidence: PMID 11401427
   KEGG R04138; MetaNetX MNXR101411

10. MAR03775, EC 4.2.1.18
   3-methylglutaconyl-CoA + H2O ⇌ HMG-CoA  (mitochondria)
   Genes: AUH
   Evidence: PMID 3071703
   KEGG R02085; MetaNetX MNXR101513, MNXR107307

11. Formation of 3-Methyl-Glutaconate (MAR11495)
   3-methylglutaconyl-CoA + H2O → CoA + H+ + 3-Methyl-Glutaconate  (mitochondria)
   Evidence: PMID 7603789 Closed in the default model.

12. MAR03790, EC 1.2.3.1
   2-methyl-3-oxopropanoate + H2O + O2 → H+ + H2O2 + methylmalonate  (cytosol)
   Genes: AOX1
   Evidence: PMID 11569919, 16143537
   KEGG R03871; MetaNetX MNXR105359, MNXR108490 Closed in the default model.

13. Glycine N-Acyltransferase, Phenylacetate (MAR09941), EC 2.3.1.13
   glycine + phenylacetyl-CoA → CoA + H+ + Phenylacetylglycine_phacgly  (cytosol) Closed in the default model.

14. Formation of 3-Hydroxy-3-Methyl-Glutarate (MAR11492)
   H2O + HMG-CoA → CoA + H+ + 3-Hydroxy-3-Methyl-Glutarate  (cytosol)
   Evidence: PMID 11755680, 20470824

15. Formation of 3-Methyl-Glutarate (MAR11499)
   H+ + NADPH + 3-Methyl-Glutaconate → NADP+ + 3-Methyl-Glutarate  (cytosol)
   Evidence: PMID 20882351, 21050883 Closed in the default model.

16. Formation of 3-Hydroxy-Isovalerate (MAR11525)
   H2O + 3-Hydroxyisovaleryl Coenzyme A → CoA + H+ + 3-Hydroxyisovaleric Acid  (mitochondria)
   Evidence: PMID 4684367, 7116632 Closed in the default model.

17. MAR03206, EC 2.3.1.16
   2-methylacetoacetyl-CoA + CoA → acetyl-CoA + propanoyl-CoA  (mitochondria)
   Genes: HADHA and HADHB and ACAA2
   Evidence: PMID 10064897, 1121274, 15043762, 2575092, 6378901, 7958339
   KEGG R00927; MetaNetX MNXR95195

18. Acetylation of Isoleucine (MAR10412)
   acetyl-CoA + isoleucine → CoA + H+ + Acetyl Isoleucine (Chemspider Id: 9964364)  (mitochondria)
   Evidence: PMID 24816252 Closed in the default model.

19. Acetylation of Leucine (MAR10416)
   acetyl-CoA + leucine → CoA + H+ + N-Acetylleucine  (mitochondria)
   Evidence: PMID 24816252 Closed in the default model.

20. MAR03208, EC 6.4.1.3
   ATP + HCO3- + propanoyl-CoA → ADP + H+ + methylmalonyl-CoA + Pi  (mitochondria)
   Genes: PCCB and PCCA
   Evidence: PMID 2740237, 6765947
   Rhea 43661, 43660; KEGG R01859; MetaNetX MNXR103100

21. MAR03213, EC 5.1.99.1
   methylmalonyl-CoA → (R)-methylmalonyl-CoA  (mitochondria)
   Genes: MCEE
   Evidence: PMID 11481338, 2862845, 3071715, 13934211, 11481338
   Rhea 20555, 20553; KEGG R02765; MetaNetX MNXR101657

22. MAR03215, EC 5.4.99.2
   (R)-methylmalonyl-CoA → succinyl-CoA  (mitochondria)
   Genes: MMUT
   Evidence: PMID 2453061, 6124211, 9285782
   Rhea 22889, 22888; KEGG R00833; MetaNetX MNXR101661

23. MAR08787, EC 4.1.1.9
   H+ + methylmalonyl-CoA → CO2 + propanoyl-CoA  (mitochondria)
   Genes: MLYCD
   KEGG R00923; MetaNetX MNXR101656 Closed in the default model.

24. MAR03211, EC 1.3.8.7
   propanoyl-CoA + ubiquinone → acrylyl-CoA + ubiquinol  (mitochondria)
   Genes: ACADM
   Evidence: PMID 10502673, 3597357, 4062874
   KEGG R00924; MetaNetX MNXR103101

25. MAR03796, EC 6.2.1.1, 6.2.1.17
   AMP + H+ + propanoyl-CoA → CoA + propinol adenylate  (mitochondria)
   Genes: ACSS3 or ACSS2 or ACSS1
   Evidence: PMID 10843999, 1924964, 2009071, 2884217, 7341659
   KEGG R00926; MetaNetX MNXR105315, MNXR106754 Closed in the default model.

26. (S)-Methylmalonyl Coenzyme A Hydrolase (MAR02146), EC 3.1.2.17
   H2O + methylmalonyl-CoA ⇌ CoA + H+ + methylmalonate  (mitochondria)
   Evidence: PMID 3071714, 6885824
   MetaNetX MNXR105351

27. MAR03763, EC 3.1.2.17, 1.2.1.18
   CoA + H+ + methylmalonate → (R)-methylmalonyl-CoA + H2O  (mitochondria)
   Genes: ALDH6A1
   Evidence: PMID 3071714, 6885824
   KEGG R02764; MetaNetX MNXR105351 Closed in the default model.

28. MAR03744, EC 2.6.1.42
   AKG + valine → 3-methyl-2-oxobutyrate + glutamate  (mitochondria)
   Genes: BCAT2
   Evidence: PMID 12234469, 12504794, 8938168, 9681479, 974100
   KEGG R01214; MetaNetX MNXR96230

29. MAR03748, EC 1.2.1.25
   3-methyl-2-oxobutyrate + CoA + NAD+ → CO2 + isobutyryl-CoA + NADH  (mitochondria)
   Genes: BCKDHB and TMEM91 and BCKDHA
   KEGG R01210; MetaNetX MNXR102173, MNXR107999

30. MAR06417, EC 2.3.1.168
   CoA + S-(2-methylpropanoyl)-dihydrolipoamide ⇌ dihydrolipoamide + isobutyryl-CoA  (mitochondria)
   Genes: DBT
   Evidence: PMID 9665099, 2699399, 9665099, 2699399
   KEGG R02662; MetaNetX MNXR107649, MNXR97451

31. MAR03751, EC 1.3.8.1, 1.3.99.12
   isobutyryl-CoA + ubiquinone → methacrylyl-CoA + ubiquinol  (mitochondria)
   Genes: ACADS or ACADSB
   Evidence: PMID 12855692, 6401712, 6874697, 3597357
   KEGG R02660

32. MAR03753, EC 4.2.1.17
   H2O + methacrylyl-CoA → 3-hydroxyisobutyryl-CoA  (mitochondria)
   Genes: HADHA and EHHADH and ECHS1
   Evidence: PMID 10671535, 12467702
   KEGG R04224; MetaNetX MNXR97885

33. MAR03755, EC 3.1.2.4
   3-hydroxyisobutyryl-CoA + H2O → 3-hydroxyisobutyrate + CoA + H+  (mitochondria)
   Genes: HIBCH
   Evidence: PMID 11580916, 8188708
   KEGG R03352; MetaNetX MNXR108112

34. MAR03757, EC 1.1.1.31, 1.1.1.35
   3-hydroxyisobutyrate + NAD+ → 2-methyl-3-oxopropanoate + H+ + NADH  (mitochondria)
   Genes: HSD17B10 or HIBADH or HADH
   Evidence: PMID 10329704, 10989433, 16466957, 16794601, 6773478, 8313870, 8687463
   KEGG R02047; MetaNetX MNXR100634

35. MAR03761, EC 1.2.1.18
   2-methyl-3-oxopropanoate + CoA + NAD+ → (R)-methylmalonyl-CoA + H+ + NADH  (mitochondria)
   Genes: ALDH6A1
   Evidence: PMID 10989432, 2768248
   KEGG R03381; MetaNetX MNXR101668, MNXR108132

36. MAR03795, EC 1.2.1.27
   2-methyl-3-oxopropanoate + CoA + NAD+ → CO2 + NADH + propanoyl-CoA  (mitochondria)
   Genes: ALDH6A1
   Evidence: PMID 10989432, 1527093, 2768248, 8120000
   KEGG R00922; MetaNetX MNXR101662 Closed in the default model.

37. MAR08088, EC 2.6.1.22
   2-methyl-3-oxopropanoate + glutamate ⇌ AKG + L-3-amino-isobutanoate  (mitochondria)
   Genes: ABAT
   KEGG R04188; MetaNetX MNXR108721, MNXR94851

38. MAR03778, EC 2.6.1.42
   AKG + isoleucine → 2-oxo-3-methylvalerate + glutamate  (mitochondria)
   Genes: BCAT2
   Evidence: PMID 12234469, 12504794, 8938168, 9681479, 974100
   KEGG R01090; MetaNetX MNXR96228, MNXR96229

39. MAR06419, EC 1.2.4.4
   2-oxo-3-methylvalerate + H+ + lipoamide → CO2 + S-(2-methylbutanoyl)-dihydrolipoamide  (mitochondria)
   Genes: BCKDHB and TMEM91 and BCKDHA
   Evidence: PMID 11839747, 12387880, 15576032
   KEGG R04225; MetaNetX MNXR108745, MNXR94911

40. MAR06420, EC 2.3.1.168
   CoA + S-(2-methylbutanoyl)-dihydrolipoamide → 2-methylbutyryl-CoA + dihydrolipoamide  (mitochondria)
   Genes: DBT
   Evidence: PMID 1943690
   KEGG R03174; MetaNetX MNXR108002, MNXR97450

41. MAR03783, EC 1.3.8.1, 1.3.99.12
   2-methylbutyryl-CoA + ubiquinone ⇌ tiglyl-CoA + ubiquinol  (mitochondria)
   Genes: ACADS or ACADSB
   Evidence: PMID 6401712
   KEGG R03172; MetaNetX MNXR108000

42. MAR03785, EC 4.2.1.17
   H2O + tiglyl-CoA → (S)-3-hydroxy-2-methylbutyryl-CoA  (mitochondria)
   Genes: HADHA and EHHADH and ECHS1
   Evidence: PMID 10671535, 12467702
   KEGG R04204; MetaNetX MNXR97894

43. MAR03823, EC 1.1.1.178, 1.1.1.35
   (S)-3-hydroxy-2-methylbutyryl-CoA + NAD+ ⇌ 2-methylacetoacetyl-CoA + H+ + NADH  (mitochondria)
   Genes: HSD17B10 or HADH
   Evidence: PMID 10329704, 7639524, 8687463
   KEGG R04203; MetaNetX MNXR100550

44. Formation of 2-Methyl-3-Hydroxy-Butyrate (MAR11482)
   (S)-3-hydroxy-2-methylbutyryl-CoA + H2O → CoA + H+ + 2-Methyl-3-Hydroxy-Butyrate  (mitochondria)
   Evidence: PMID 10755375, 1861461, 8487503 Closed in the default model.

45. MAR03780, EC 1.2.1.25
   2-oxo-3-methylvalerate + CoA + NAD+ → 2-methylbutyryl-CoA + CO2 + NADH  (mitochondria)
   Genes: BCKDHB and TMEM91 and BCKDHA
   KEGG R03171; MetaNetX MNXR102174, MNXR107999

46. MAR03792, EC 2.6.1.22, 2.6.1.40
   2-methyl-3-oxopropanoate + glutamate → AKG + D-3-amino-isobutanoate  (mitochondria)
   Genes: AGXT2 or ABAT
   Evidence: PMID 5773299
   KEGG R02048; MetaNetX MNXR105346 Closed in the default model.

47. MAR03765, EC 2.6.1.42, 2.6.1.6
   AKG + leucine → 4-methyl-2-oxopentanoate + glutamate  (mitochondria)
   Genes: BCAT2
   Evidence: PMID 12234469, 12504794, 8938168, 9681479, 974100
   KEGG R01090; MetaNetX MNXR96229

48. MAR06421, EC 1.2.4.4
   4-methyl-2-oxopentanoate + H+ + lipoamide → CO2 + S-(3-methylbutanoyl)-dihydrolipoamide  (mitochondria)
   Genes: BCKDHB and TMEM91 and BCKDHA
   Evidence: PMID 11839747, 12387880, 15576032
   KEGG R01702; MetaNetX MNXR107132, MNXR95029

49. MAR06422, EC 2.3.1.168
   CoA + S-(3-methylbutanoyl)-dihydrolipoamide → dihydrolipoamide + isovaleryl-CoA  (mitochondria)
   Genes: DBT
   Evidence: PMID 1943690
   KEGG R04097; MetaNetX MNXR108654, MNXR97452

50. MAR03767, EC 1.2.1.25
   4-methyl-2-oxopentanoate + CoA + NAD+ → CO2 + isovaleryl-CoA + NADH  (mitochondria)
   Genes: BCKDHB and TMEM91 and BCKDHA
   KEGG R01651; MetaNetX MNXR102172, MNXR107999

51. MAR03759, EC 1.2.1.3, 1.2.3.1
   2-methyl-3-oxopropanoate + H2O + NAD+ → 2 H+ + methylmalonate + NADH  (mitochondria)
   Genes: ALDH3A2 or ALDH2 or ALDH1B1 or AOX1 or ALDH9A1 or ALDH7A1
   Evidence: PMID 10947204, 10989432, 1527093, 16683190, 8120000, 8155713, 8634152, 9787093
   KEGG R03869; MetaNetX MNXR105358, MNXR95762 Closed in the default model.

52. MAR06416, EC 1.2.4.4
   3-methyl-2-oxobutyrate + H+ + lipoamide → CO2 + S-(2-methylpropanoyl)-dihydrolipoamide  (mitochondria)
   Genes: BCKDHB and TMEM91 and BCKDHA
   Evidence: PMID 11839747, 12387880, 15576032
   KEGG R01701; MetaNetX MNXR107131, MNXR94910

Genes: HADHA, HADHB, ACAA2, PCCB, PCCA, ACADM, MCEE, MMUT, BCAT1, BCAT2, HSD17B10, HIBADH, HADH, ALDH6A1, ALDH3A2, ALDH2, ALDH1B1, ALDH9A1, ALDH7A1, DBT, BCKDHB, TMEM91, BCKDHA, ALOXE3, ALOX12B, IDO2, ABAT, MLYCD, ACADS, ACADSB, EHHADH, ECHS1, HIBCH, AOX1, IVD, MCCC1, MCCC2, AUH, AGXT2, ACSS3, ACSS2, ACSS1, LDHB, LDHA, UEVLD, LDHC, LDHAL6A, LDHAL6B